Reactions with no subsystem in Saccharomyces cerevisiae S288C
Subsystem of 160422_test (tlawrence3/Tasmanian-Devil), a genome-scale metabolic model of Saccharomyces cerevisiae S288C. It holds 20 reactions and 26 genes.

1. R_ACACT1
   2 Acetyl_CoA → Acetoacetyl_CoA + Coenzyme_A  (cytosol)
   Genes: ERG10

2. R_biomass_published
   1.1348 1 3 beta D Glucan [cytosol] + 0.4588 L_Alanine [cytosol] + 0.046 AMP [cytosol] + 0.1607 L_Arginine [cytosol] + 0.1017 L_Asparagine [cytosol] + 0.2975 L_Aspartate [cytosol] + 59.276 ATP [cytosol] + 1e-06 cAMP [cytosol] + 1e-06 Chitin monomer [cytosol] + 0.0447 CMP [cytosol] + 1e-06 Coenzyme_A [cytosol] + 0.0066 L_Cysteine [cytosol] + 0.0036 dAMP [cytosol] + 0.0024 dCMP [cytosol] + 0.0024 dGMP [cytosol] + 0.0036 dTMP [cytosol] + 0.0007 Ergosterol [cytosol] + 1e-06 Flavin adenine dinucleotide oxidized [cytosol] + 0.1054 L_Glutamine [cytosol] + 0.3018 L_Glutamate [cytosol] + 0.2904 Glycine [cytosol] + 0.5185 Glycogen [cytosol] + 0.046 GMP [cytosol] + 1e-06 Reduced_glutathione [cytosol] + 59.276 H2O [cytosol] + 0.0663 L_Histidine [cytosol] + 0.1927 L_Isoleucine [cytosol] + 0.2964 L_Leucine [cytosol] + 0.2862 L_Lysine [cytosol] + 0.8079 Mannan [cytosol] + 0.0507 L_Methionine [cytosol] + 1e-06 Nicotinamide adenine dinucleotide [cytosol] + 6e-06 Phosphatidate yeast specific [cytosol] + 6e-05 Phosphatidylcholine yeast specific [cytosol] + 4.5e-05 phosphatidylethanolamine yeast specific [cytosol] + 0.1339 L_Phenylalanine [cytosol] + 1e-06 Protoheme [mitochondrion] + 0.1647 L_Proline [cytosol] + 1.7e-05 phosphatidylserine yeast specific [cytosol] + 5.3e-05 phosphatidyl 1D myo inositol yeast specific [cytosol] + 1e-06 Ubiquinone_6 [mitochondrion] + 0.00099 Riboflavin [cytosol] + 0.1854 L_Serine [cytosol] + 0.02 Sulfate [cytosol] + 1e-06 5 6 7 8 Tetrahydrofolate [cytosol] + 1e-06 Thiamin_triphosphate [cytosol] + 0.1914 L_Threonine [cytosol] + 0.0234 Trehalose [cytosol] + 6.6e-05 triglyceride yeast specific [cytosol] + 0.0284 L_Tryptophan [cytosol] + 0.102 L_Tyrosine [cytosol] + 0.0599 UMP [cytosol] + 0.2646 L_Valine [cytosol] + 0.0015 zymosterol [cytosol] → 59.276 ADP [cytosol] + 58.7 H [cytosol] + 59.305 Phosphate [cytosol]

3. R_ACCOACr
   Acetyl_CoA + ATP + Bicarbonate ⇌ ADP + H + Malonyl_CoA + Phosphate  (cytosol)
   Genes: ACC1

4. R_ALCD2if
   Ethanol + Nicotinamide adenine dinucleotide → Acetaldehyde + H + Nicotinamide adenine dinucleotide reduced  (cytosol)
   Genes: ADH2

5. R_ALLTNr
   Allantoin + H2O ⇌ Allantoate + H  (cytosol)
   Genes: DAL1

6. R_AP4AHr
   P1 P4 Bis 5 adenosyl tetraphosphate + H2O ⇌ 2 ADP + 2 H  (cytosol)
   Genes: HNT2

7. R_DHFRi
   7 8 Dihydrofolate + H + Nicotinamide adenine dinucleotide phosphate reduced → Nicotinamide adenine dinucleotide phosphate + 5 6 7 8 Tetrahydrofolate  (cytosol)
   Genes: DFR1

8. R_G5SADr
   L Glutamate 5 semialdehyde ⇌ 1 Pyrroline 5 carboxylate + H2O + H  (cytosol)

9. R_GLUDyi
   2_Oxoglutarate + H + Nicotinamide adenine dinucleotide phosphate reduced + Ammonium → L_Glutamate + H2O + Nicotinamide adenine dinucleotide phosphate  (cytosol)
   Genes: GDH1 or GDH3

10. R_GTHO
   Oxidized_glutathione + H + Nicotinamide adenine dinucleotide phosphate reduced → 2 Reduced_glutathione + Nicotinamide adenine dinucleotide phosphate  (cytosol)
   Genes: (GLR1 and GRX2) or (GLR1 and GRX1) or (GLR1 and GRX3) or (GLR1 and GRX4)

11. R_HSDyi
   L Aspartate 4 semialdehyde + H + Nicotinamide adenine dinucleotide phosphate reduced → L_Homoserine + Nicotinamide adenine dinucleotide phosphate  (cytosol)
   Genes: HOM6

12. R_NNAT
   ATP + H + Nicotinate D ribonucleotide → Deamino_NAD + Diphosphate  (cytosol)
   Genes: NMA1 or NMA2

13. R_OCBTi
   Carbamoyl_phosphate + Ornithine → L_Citrulline + H + Phosphate  (cytosol)
   Genes: ARG3

14. R_PDHcm
   Dihydrolipoamide + Nicotinamide adenine dinucleotide → H + Lipoamide + Nicotinamide adenine dinucleotide reduced  (mitochondrion)
   Genes: KGD1 and KGD2 and LPD1

15. R_PRMICIi
   1 5 Phosphoribosyl 5 5 phosphoribosylamino methylideneaminoimidazole 4 carboxamide → 5 5 phospho 1 deoxyribulos 1 ylamino methylideneamino 1 5 phosphoribosyl imidazole 4 carboxamide  (cytosol)
   Genes: HIS6

16. R_PSCVTi
   Phosphoenolpyruvate + Shikimate 5 phosphate → 5 O 1 Carboxyvinyl 3 phosphoshikimate + Phosphate  (cytosol)
   Genes: ARO1

17. R_SHK3D
   3_Dehydroshikimate + H + Nicotinamide adenine dinucleotide phosphate reduced → Nicotinamide adenine dinucleotide phosphate + Shikimate  (cytosol)
   Genes: ARO1

18. Hydrogen peroxide reductase  thioredoxin   peroxisomal (R_THIORDXp), EC 1.11.1.15, 1.11.1.16
   Hydrogen_peroxide + Reduced_thioredoxin ⇌ 2 H2O + Oxidized_thioredoxin  (peroxisome)
   Genes: (AHP1 and TRX1) or (AHP1 and TRX2)

19. R_TMPKr
   ATP + Thiamin_monophosphate ⇌ ADP + Thiamine_diphosphate  (cytosol)

20. R_UGLYCHr
   H2O + 2 H + Ureidoglycolate ⇌ CO2 + Glyoxylate + 2 Ammonium  (cytosol)
   Genes: DAL3

Genes: ERG10, ACC1, ADH2, DAL1, HNT2, DFR1, GDH1, GDH3, GLR1, GRX2, GRX1, GRX3, GRX4, HOM6, NMA1, NMA2, ARG3, KGD1, KGD2, LPD1, HIS6, ARO1, AHP1, TRX1, TRX2, DAL3